Redox Metabolism in an organism or community that the file does not name
Subsystem of P3_G8 (Mvgnu/glyclact), a genome-scale metabolic model of an organism or community that the file does not name. It holds 12 reactions and 22 genes.
The model file names no subsystems; reactions are grouped by the subsystem or pathway that their identifiers have in BiGG, VMH, KEGG or MetaCyc, so a group may be only a fragment of its pathway.

reaction | equation | compartment | EC | gene rule | PMID
ALDD1: Aldehyde dehydrogenase  formaldehyde  NAD | Formaldehyde + H2O + NAD+ → Formate + 2 H+ + NADH | cytosol | 1.2.1.46 | MAJGOJGM_00485 or MAJGOJGM_01035 or MAJGOJGM_03538 or MAJGOJGM_06614 or MAJGOJGM_07006 or MAJGOJGM_07247 | -
BMNMSHS | Bimane + Mycothiol (reduced) → Bimane conjugated mycothiol (mtb) + 2 H+ | cytosol | - | - | -
CIGAMS: Cys-1D-myo-inositol 2-deoxy-D-glucopyranoside synthase | ATP + L-Cysteine + 1D-myo-inositol 2-deoxy-D-glucopyranoside → AMP + Cys-1D-myo-inositol 2-deoxy-D-glucopyranoside + 2 H+ + Diphosphate | cytosol | - | MAJGOJGM_07050 | -
CYTBD2 | 2 H+ [cytosol] + Menaquinol 8 [cytosol] + 0.5 O2 [cytosol] → H2O [cytosol] + 2 H+ [extracellular space] + Menaquinone 8 [cytosol] | several | - | MAJGOJGM_00344 and MAJGOJGM_00345 and MAJGOJGM_00346 and MAJGOJGM_00347 | -
FCOAH2: Formyl coa hydrolase | Formyl-CoA(4-) + H2O → CoA + Formate + H+ | cytosol | 3.1.2.10 | MAJGOJGM_03683 or MAJGOJGM_04121 | -
FETRANS | Iron(II) mycobactin T ⇌ Fe2+ + Mycobactin T | cytosol | - | - | -
MYCTR | 2 Mycothiol (reduced) + NADP+ ⇌ H+ + Mycothiol (oxidized - dimer) + NADPH | cytosol | - | MAJGOJGM_05486 | -
MYCTR2 | Oxidized glutathione + 2 Mycothiol (reduced) → 2 Reduced glutathione + Mycothiol (oxidized - dimer) | cytosol | - | MAJGOJGM_05486 | -
NMO: Nitronate Monooxygenase | Ethanolamine + Reduced FMN + O2 → Acetaldehyde + FMN C17H19N4O9P + Nitrite + 6 H+ | cytosol | - | MAJGOJGM_00738 or MAJGOJGM_00758 or MAJGOJGM_04601 or MAJGOJGM_04820 | -
SIRA2: MNXR84814 | 6 Reduced ferredoxin + 8 H+ + Sulfite → 6 Oxidized ferredoxin + 3 H2O + Hydrogen sulfide | cytosol | - | MAJGOJGM_01385 | -
CMCBTFL | Carboxymycobactin T (R=8 carbon, final carbon is carboxyl group) [cytosol] + Iron (Fe3+) [extracellular space] → Iron(III) chelated carboxymycobactin T (R=8 carbon, final carbon is carboxyl group) [cytosol] | several | - | MAJGOJGM_02542 and MAJGOJGM_02543 and MAJGOJGM_04935 | -
CMCBTFU | Iron(III) chelated carboxymycobactin T (R=8 carbon, final carbon is carboxyl group) → Carboxymycobactin T (R=8 carbon, final carbon is carboxyl group) + Iron (Fe3+) + H+ | cytosol | - | MAJGOJGM_02542 and MAJGOJGM_02543 and MAJGOJGM_04935 | -

Genes: MAJGOJGM_00485, MAJGOJGM_01035, MAJGOJGM_03538, MAJGOJGM_06614, MAJGOJGM_07006, MAJGOJGM_07247, MAJGOJGM_07050, MAJGOJGM_02542, MAJGOJGM_02543, MAJGOJGM_04935, MAJGOJGM_00344, MAJGOJGM_00345, MAJGOJGM_00346, MAJGOJGM_00347, MAJGOJGM_03683, MAJGOJGM_04121, MAJGOJGM_05486, MAJGOJGM_00738, MAJGOJGM_00758, MAJGOJGM_04601, MAJGOJGM_04820, MAJGOJGM_01385